Lysine metabolism in Staphylococcus aureus M0648
Subsystem of AGORA2 Staphylococcus aureus M0648, a genome-scale metabolic model of Staphylococcus aureus M0648, version 2.01. It holds 8 reactions and 8 genes.

1. 4-hydroxy-tetrahydrodipicolinate synthase (4HTHDS)
   L-Aspartate 4-semialdehyde + Pyruvate ⇌ 4-hydroxy-tetrahydrodipicolinate + H2O + H+  (cytosol)
   Genes: 1213721.3.1995.peg

2. 4-hydroxy-tetrahydrodipicolinate reductase (4HTHDR)
   4-hydroxy-tetrahydrodipicolinate + H+ + NADH ⇌ H2O + NAD+ + 2,3,4,5-Tetrahydrodipicolinate  (cytosol)
   Genes: 1213721.3.1996.peg

3. L,L-diaminopimelate aminotransferase (irreversible) (26DAPLLATi)
   L-glutamate + H2O + H+ + 2,3,4,5-Tetrahydrodipicolinate → LL-2,6-Diaminoheptanedioate + 2-Oxoglutarate  (cytosol)
   Genes: 1213721.3.1997.peg

4. diaminopimelate epimerase (DAPE), EC 5.1.1.7
   LL-2,6-Diaminoheptanedioate ⇌ meso-2,6-Diaminoheptanedioate  (cytosol)
   Genes: B457_RS14265

5. diaminopimelate decarboxylase (DAPDC), EC 4.1.1.20
   meso-2,6-Diaminoheptanedioate + H+ → CO2 + L-lysine  (cytosol)
   Genes: 1213721.3.2325_21.peg

6. lysine decarboxylase (LYSDC), EC 4.1.1.18
   H+ + L-lysine → 1,5-Diaminopentane + CO2  (cytosol)
   Genes: B457_RS09720

7. Acetyl-L,L-diaminopimelate aminotransferase (ACEDIPIT), EC 2.6.1.-
   2-Oxoglutarate + N6-Acetyl-LL-2,6-diaminoheptanedioate ⇌ N Acetyl L 2 amino 6 oxopimelate + L-glutamate  (cytosol)
   Genes: 1213721.3.1998.peg

8. N-acetyl-L,L-diaminopimelate deacetylase irreversible (DAPDAi)
   H2O + N6-Acetyl-LL-2,6-diaminoheptanedioate → LL-2,6-Diaminoheptanedioate + Acetate  (cytosol)
   Genes: 1213721.3.1999_18.peg

Genes: 1213721.3.1997.peg, 1213721.3.1996.peg, 1213721.3.1995.peg, 1213721.3.1998.peg, 1213721.3.1999_18.peg, 1213721.3.2325_21.peg, B457_RS14265, B457_RS09720